Vitamin A metabolism in Escherichia coli KTE193
Subsystem of AGORA2 Escherichia coli KTE193, a genome-scale metabolic model of Escherichia coli KTE193, version 2.01. It holds 4 reactions and 9 genes.

- NAD+ + All-trans-Retinol <-> H+ + NADH + All-trans-Retinal in the cytosol. Retinol Dehydrogenase (All-Trans) (EC 1.1.1.1, 1.1.1.105), encoded by A13W_RS00850 or A13W_RS05470 or A13W_RS07775 or WP_001058802.1 or A13W_RS11440 or A13W_RS22835.
- All-trans-Retinol <-> 11-cis-retinol in the cytosol. Retinol Isomerase (11-Cis) (EC 5.2.1.7), encoded by WP_001216325.1.
- Palmitoyl-CoA (n-C16:0CoA) + 11-cis-retinol <-> 11-Cis-Retinyl-Palmitate + CoA in the cytosol. Long-Chain-Alcohol O-Fatty-Acyltransferase (EC 2.3.1.75, 2.3.1.76, 2.3.1.135), encoded by A13W_RS18225 or WP_000086716.1.
- Acyl coenzyme A + All-trans-Retinol <-> Retinyl Ester + CoA + H+ in the cytosol. Acyl-CoA:retinol O-acyltransferase, encoded by WP_000086716.1 or A13W_RS18225.